mbry_drift_model_from_modelseed (xinlia/BuildGEM), a genome-scale metabolic model of Methylocystis bryophila: subsystems with one or two reactions
The model file names no subsystems; reactions are grouped by the subsystem or pathway that their identifiers have in BiGG, VMH, KEGG or MetaCyc, so a group may be only a fragment of its pathway.

1. Isochorismate pyruvate-hydrolase, EC 3.3.2.1
   H2O + Isochorismate -> Pyruvate + 2,3-Dihydroxy-2,3-dihydrobenzoate  (cytosol)
   Genes: BDV37326.1
Subsystem: Biosynthesis of siderophore group nonribosomal peptides

1. (S)-3-Hydroxybutanoyl-CoA:NADP+ oxidoreductase, EC 1.1.1.157
   NADP + (S)-3-Hydroxybutyryl-CoA <-> NADPH + H+ + Acetoacetyl-CoA  (cytosol)
   Genes: BDV39162.1 or BDV40408.1
2. 2-hydroxymuconate-semialdehyde formylhydrolase, EC 3.7.1.9
   Formate + H+ + Oxopent-4-enoate <-> H2O + 2-Hydroxymuconic semialdehyde  (cytosol)
   Genes: BDV36842.1
Subsystem: Benzoate degradation

1. Spermidine:putrescine 4-aminobutyltransferase (propane-1,3-diamine-forming), EC 2.5.1.44, 2.5.1.45
   Putrescine + Spermidine <-> 1,3-Propanediamine + Homospermidine  (cytosol)
   Genes: BDV40709.1
Subsystem: homospermidine biosynthesis

1. sn-glycerol 3-phosphate:ubiquinone-8 oxidoreductase, EC 1.1.5.3, 1.1.99.5
   Glycerol-3-phosphate + Ubiquinone-8 -> Glycerone-phosphate + Ubiquinol-8  (cytosol)
   Genes: BDV40167.1
2. anaerobic glycerol-3-phosphate dehydrogenase, EC 1.1.5.3, 1.1.99.5
   Glycerol-3-phosphate + 2-Demethylmenaquinone 8 -> Glycerone-phosphate + 2-Demethylmenaquinol 8  (cytosol)
   Genes: BDV40167.1
Subsystem: glycerol-3-phosphate to cytochrome bo oxidase electron transfer

1. diphosphate phosphohydrolase, EC 3.6.1.1
   H2O + PPi -> 2 Phosphate + H+  (cytosol)
   Genes: BDV39060.1
Subsystem: (aminomethyl)phosphonate degradation

1. Putrescine:putrescine 4-aminobutyltransferase (ammonia-forming), EC 2.5.1.44
   2 Putrescine <-> NH3 + Homospermidine  (cytosol)
   Genes: BDV40709.1
Subsystem: Tropane, piperidine and pyridine alkaloid biosynthesis

1. 2-deoxy-D-gluconate 3-dehydrogenase, EC 1.1.1.125
   NAD + 2-Deoxy-D-gluconate <-> NADH + H+ + 3-Dehydro-2-deoxy-D-gluconate  (cytosol)
   Genes: BDV39566.1
Subsystem: 2-deoxy-D-glucose 6-phosphate degradation

1. 1D-myo-Inositol 1-phosphate phosphohydrolase, EC 3.1.3.25
   H2O + Inositol 1-phosphate -> Phosphate + L-Inositol  (cytosol)
   Genes: BDV38124.1
2. 1D-myo-Inositol 4-phosphate phosphohydrolase, EC 3.1.3.25
   H2O + Inositol 4-phosphate -> Phosphate + L-Inositol  (cytosol)
   Genes: BDV38124.1
Subsystem: Inositol phosphate metabolism

1. lauroyl-CoA hydrolase, EC 3.1.2.2
   H2O + Lauroyl-CoA -> CoA + H+ + ddca  (cytosol)
   Genes: BDV38559.1
Subsystem: sporopollenin precursors biosynthesis

1. Homogentisate:oxygen 1,2-oxidoreductase (decyclizing), EC 1.13.11.5
   O2 + Homogentisate -> H+ + 4-Maleylacetoacetate  (cytosol)
   Genes: BDV38568.1
2. 4-fumarylacetoacetate fumarylhydrolase, EC 3.7.1.2
   H+ + Fumarate + Acetoacetate <-> H2O + Fumarylacetoacetate  (cytosol)
   Genes: BDV38569.1 or BDV36859.1
Subsystem: Tyrosine metabolism

1. UDP-N-acetyl-D-mannosamine:N-acetyl-beta-D-glucosaminyldiphosphoundecaprenol beta-1,4-N-acetylmannosaminyltransferase, EC 2.4.1.187
   UDP-N-acetyl-D-mannosamine + Undecaprenyl diphospho N-acetyl-glucosamine <-> UDP + N-Acetyl-beta-D-mannosaminyl-1,4-N-acetyl-D- glucosaminyldiphosphoundecaprenol  (cytosol)
   Genes: BDV37514.1 or BDV40898.1
Subsystem: poly(ribitol phosphate) wall teichoic acid biosynthesis I (B. subtilis)

1. L-Aspartate-4-semialdehyde hydro-lyase (adding pyruvate and cyclizing), EC 4.2.1.52
   Pyruvate + L-Aspartate4-semialdehyde -> 2 H2O + H+ + Dihydrodipicolinate  (cytosol)
   Genes: BDV38076.1 or BDV39644.1
Subsystem: L-lysine biosynthesis I

1. propanoyl-CoA:NADP+ 2-oxidoreductase, EC 1.3.1.-, 1.3.1.84
   NADPH + Acrylyl-CoA <-> NADP + Propionyl-CoA  (cytosol)
   Genes: BDV40646.1
2. Succinate:(acceptor) oxidoreductase, EC 1.3.99.1
   Fumarate + FADH2 -> FAD + Succinate + H+  (cytosol)
   Genes: BDV38227.1
Subsystem: Carbon fixation pathways in prokaryotes

1. Superoxide:superoxide oxidoreductase, EC 1.15.1.1
   O2 + H2O2 -> 2 H+ + 2 O2-  (cytosol)
   Genes: BDV38382.1
Subsystem: superoxide radicals degradation

1. Butanoyl-CoA:acetate CoA-transferase, EC 2.8.3.8
   Acetate + Butyryl-CoA <-> Acetyl-CoA + Butyrate  (cytosol)
   Genes: BDV40367.1 or BDV40366.1
2. Acetoacetate:CoA ligase (AMP-forming), EC 6.2.1.16
   ATP + CoA + Acetoacetate -> PPi + AMP + H+ + Acetoacetyl-CoA  (cytosol)
   Genes: BDV40336.1 or BDV37042.1 or BDV37196.1 or BDV37511.1 or BDV38252.1 or BDV39493.1 or BDV38571.1
Subsystem: Butanoate metabolism

1. L-Proline:tRNA(Pro) ligase (AMP-forming), EC 6.1.1.15
   ATP + L-Proline + tRNA(Pro) -> PPi + AMP + 2 H+ + L-Prolyl-tRNA(Pro)  (cytosol)
   Genes: BDV37659.1
Subsystem: Aminoacyl-tRNA biosynthesis

1. Farnesyl diphosphate:Isopentenyl diphosphate farnesyl cistransferase, EC 2.5.1.-
   Isopentenyldiphosphate + Farnesyldiphosphate -> PPi + H+ + trans,trans,cis-Geranylgeranyl diphosphate  (cytosol)
   Genes: BDV39365.1
Subsystem: rubber biosynthesis

1. Phosphoenolpyruvate:glycerone phosphotransferase, EC 2.7.1.121
   Phosphoenolpyruvate + Glycerone <-> Pyruvate + Glycerone-phosphate  (cytosol)
   Genes: BDV40640.1
Subsystem: glycerol degradation V

1. UDP-N-acetylmuramate:L-alanine ligase (ADP-forming), EC 6.3.2.8
   ATP + L-Alanine + UDP-MurNAc -> ADP + Phosphate + H+ + UDP-N-acetylmuramoyl-L-alanine  (cytosol)
   Genes: BDV37672.1
2. UDP-N-acetylmuramoyl-L-alanine:D-glutamate ligase(ADP-forming), EC 6.3.2.9
   ATP + D-Glutamate + UDP-N-acetylmuramoyl-L-alanine -> ADP + Phosphate + H+ + UDP-N-acetylmuramoyl-L-alanyl-D-glutamate  (cytosol)
   Genes: BDV40092.1 or BDV37669.1
Subsystem: D-Glutamine and D-glutamate metabolism

1. rxn11040, EC 1.1.1.343, 1.1.1.44
   NAD + 6-Phospho-D-gluconate -> NADH + CO2 + D-Ribulose5-phosphate  (cytosol)
   Genes: BDV36886.1
Subsystem: heterolactic fermentation

1. F(1)-ATPase, EC 3.6.3.14, 7.1.2.2
   ADP [cytosol] + Phosphate [cytosol] + 4 H+ [extracellular] <-> H2O [cytosol] + ATP [cytosol] + 3 H+ [cytosol]
   Genes: BDV39510.1 or BDV39511.1 or BDV39512.1 or (BDV37482.1 and BDV37485.1 and BDV39513.1 and BDV37484.1 and BDV37486.1 and BDV37483.1)
Subsystem: ATP biosynthesis

1. 3-hydroxy-3-(4-methylpent-3-en-1-yl)glutaryl-CoA acetate-lyase (7-methyl-3-oxooct-6-enoyl-CoA-forming), EC 4.1.3.26, 4.1.3.4
   3-Hydroxy-3-(4-methylpent-3-en-1-yl)glutaryl-CoA <-> Acetate + 7-Methyl-3-oxo-6-octenoyl-CoA  (cytosol)
   Genes: BDV38576.1
Subsystem: Geraniol degradation

1. alanine racemase, EC 5.1.1.1
   L-Alanine <-> D-Alanine  (cytosol)
   Genes: BDV40801.1
2. D-AlanineD-Alanine ligase (ADP-forming), EC 6.3.2.4
   ATP + 2 D-Alanine -> ADP + Phosphate + H+ + Ala-Ala  (cytosol)
   Genes: BDV39753.1
Subsystem: D-Alanine metabolism

1. dihydronicotinamide adenine dinucleotide-coenzyme Q reductase, EC 1.6.5.2, 1.6.5.3, 1.6.5.9
   NADH + H+ + Ubiquinone-8 -> NAD + Ubiquinol-8  (cytosol)
   Genes: BDV38079.1
2. fumarate reductase complex (i.e. FRD, involved in anaerobic respiration, repressed in aerobic respiration), EC 1.3.5.1, 1.3.99.1
   Succinate + Ubiquinone-8 <-> Fumarate + Ubiquinol-8  (cytosol)
   Genes: BDV38230.1 or BDV38227.1 or BDV40572.1
Subsystem: aerobic respiration I (cytochrome c)

1. D-Ala-D-Ala dipeptidase, EC 3.4.13.22, 3.4.17.14
   H2O + Ala-Ala <-> 2 D-Alanine  (cytosol)
   Genes: BDV38776.1
Subsystem: vancomycin resistance I

1. Stearoyl-CoA hydrolase, EC 3.1.2.2
   H2O + strcoa -> CoA + H+ + ocdca  (cytosol)
   Genes: BDV38559.1
Subsystem: Biosynthesis of unsaturated fatty acids

1. pyruvic (cytochrome b1) dehydrogenase, EC 1.2.2.2, 1.2.5.1
   H2O + Pyruvate + Ubiquinone-8 -> CO2 + Acetate + Ubiquinol-8  (cytosol)
   Genes: BDV39892.1
Subsystem: pyruvate to cytochrome bo oxidase electron transfer

1. acyl-coenzyme A ligase, EC 6.2.1.3
   ATP + CoA + ocdca -> PPi + AMP + H+ + strcoa  (cytosol)
   Genes: BDV40336.1 or BDV37042.1 or BDV37196.1 or BDV37511.1 or BDV38252.1 or BDV39493.1
2. acyl-coenzyme A ligase, EC 6.2.1.3
   ATP + CoA + Myristic acid -> PPi + AMP + H+ + Myristoyl-CoA  (cytosol)
   Genes: BDV40336.1 or BDV37042.1 or BDV37196.1 or BDV37511.1 or BDV38252.1 or BDV39493.1
Subsystem: long-chain fatty acid activation

1. isobutyryl-CoA dehydrogenase, EC 1.3.8.-
   FADH2 + Methacrylyl-CoA -> FAD + H+ + Isobutyryl-CoA  (cytosol)
   Genes: BDV38577.1
Subsystem: L-valine degradation I

1. UDPglucose:D-glucose-6-phosphate 1-alpha-D-glucosyltransferase, EC 2.4.1.15
   UDP-glucose + D-glucose-6-phosphate <-> UDP + Trehalose 6-phosphate  (cytosol)
   Genes: BDV39726.1 or BDV40558.1 or BDV38214.1
Subsystem: trehalose biosynthesis I

1. Malonyl-CoA:4-Coumaroyl-CoA malonyltransferase(cyclizing), EC 2.3.1.74
   3 H+ + 3 Malonyl-CoA + 4-Coumaroyl-CoA -> 4 CoA + 3 CO2 + Isosalipurpol  (cytosol)
   Genes: BDV37048.1
Subsystem: Flavonoid biosynthesis

1. (S)-dihydroorotate:quinone oxidoreductase, EC 1.3.3.1, 1.3.5.2
   S-Dihydroorotate + Ubiquinone-8 -> Orotate + Ubiquinol-8  (cytosol)
   Genes: BDV37424.1
Subsystem: superpathway of histidine, purine, and pyrimidine biosynthesis

1. acyl-[acyl-carrier-protein] synthetase  (n-C10:0), EC 6.2.1.20
   ATP + Decanoate + ACP -> PPi + AMP + H+ + Decanoyl-ACP  (cytosol)
   Genes: BDV40335.1 or BDV38709.1 or BDV38725.1 or BDV38271.1 or BDV40335.1 or BDV38709.1
Subsystem: 9-decynoate biosynthesis

1. L-alanyl-gamma-glutamate epimerase, EC 5.1.1.-, 5.1.1.20
   L-alanine-D-glutamate <-> L-alanine-L-glutamate  (cytosol)
   Genes: BDV37413.1
Subsystem: muropeptide degradation

1. ATP:Sedoheptulose 7-phosphate 1-phosphotransferase, EC 2.7.1.11
   ATP + Sedoheptulose7-phosphate -> ADP + H+ + Sedoheptulose 1,7-bisphosphate  (cytosol)
   Genes: BDV37205.1
Subsystem: sedoheptulose bisphosphate bypass

1. D-glucose-6-phosphate:NADP+ 1-oxidoreductase, EC 1.1.1.363, 1.1.1.49
   NADP + D-glucose-6-phosphate <-> NADPH + H+ + 6-phospho-D-glucono-1-5-lactone  (cytosol)
   Genes: BDV36885.1
Subsystem: pentose phosphate pathway (oxidative branch) I

1. thiamin phosphate synthase, EC 2.5.1.3
   2 H+ + 4-Amino-2-methyl-5-diphosphomethylpyrimidine + (2R,5Z)-4-methyl-5-[2-(phosphonatooxy)ethylidene]-2,5-dihydro-1,3-thiazole-2-carboxylate -> CO2 + PPi + Thiamine phosphate  (cytosol)
   Genes: BDV37959.1 or BDV40624.1
Subsystem: thiamine diphosphate biosynthesis I (E. coli)

1. ATP:[ThiS] adenylyltransferase, EC 2.7.7.73, 2.7.7.M15
   PPi + Adenylated-ThiS-Proteins -> ATP + C-terminal Gly-Gly residue  (cytosol)
   Genes: BDV40548.1
2. thiazole synthase, EC 2.8.1.10
   2 H2O + H+ + (2R,5Z)-4-methyl-5-[2-(phosphonatooxy)ethylidene]-2,5-dihydro-1,3-thiazole-2-carboxylate + C-terminal Gly-Gly residue -> 1-deoxy-D-xylulose5-phosphate + Iminoglycine + C-terminal Gly-NH-CH(2)-C(O)SH residue  (cytosol)
   Genes: BDV40623.1
Subsystem: thiazole biosynthesis II (aerobic bacteria)

1. rxn41683_c0
   H+ + Molybdopterin + Mo-molybdopterin <-> H2O + bis(molybdenum cofactor)  (cytosol)
   Genes: BDV39045.1
2. rxn44539_c0, EC 2.7.7.77
   2 GTP + bis(molybdenum cofactor) <-> 2 PPi + bis(guanylyl molybdopterin) cofactor  (cytosol)
   Genes: BDV39045.1
Subsystem: bis(guanylyl molybdenum cofactor) biosynthesis

1. L-lysine:8-amino-7-oxononanoate aminotransferase, EC 2.6.1.105
   L-Lysine + 8-Amino-7-oxononanoate <-> 7-8-Diaminononanoate + Allysine  (cytosol)
   Genes: BDV38254.1
Subsystem: biotin biosynthesis II

1. FTRMBARK-RXN, EC 2.3.1.-
   5-formyl-H4SPT + Methanofurans -> H+ + tetrahydrosarcinapterin + Formyl-methanofurans  (cytosol)
   Genes: BDV38522.1
Subsystem: methyl-coenzyme M oxidation to CO2

1. MobA, EC 2.7.7.77
   GTP + Mo-molybdopterin <-> PPi + MGD  (cytosol)
   Genes: BDV39045.1
Subsystem: guanylyl molybdenum cofactor biosynthesis

1. rxn46184_c0, EC 1.2.7.12
   H2O + Formyl-methanofurans + 2 Oxidized-ferredoxins <-> CO2 + H+ + Methanofurans + 2 Reduced-ferredoxins  (cytosol)
   Genes: BDV38523.1 or BDV38521.1 or BDV38098.1 or BDV38520.1
Subsystem: methanogenesis from H2 and CO2

1. pyruvate:NAD+ 2-oxidoreductase (CoA-acetylating), EC 1.2.1.-, 1.2.1.M10, 1.2.4.1
   NAD + CoA + Pyruvate -> NADH + CO2 + Acetyl-CoA  (cytosol)
   Genes: BDV38936.1 or BDV37428.1 or BDV38435.1 or BDV38937.1
Subsystem: pyruvate fermentation to acetate and lactate I

1. RXN-8960, EC 4.2.1.148
   H2O + Mesaconyl-CoA <-> (2R,3S)-beta-methylmalyl-CoA  (cytosol)
   Genes: BDV39697.1
2. RXN-8961
   (2R,3S)-beta-methylmalyl-CoA <-> Glyoxalate + Propionyl-CoA  (cytosol)
   Genes: BDV39594.1 or BDV38804.1
Subsystem: ethylmalonyl-CoA pathway

1. rxn43581_c0, EC 1.17.7.3
   H2O + 1-Hydroxy-2-methyl-2-butenyl 4-diphosphate + Oxidized-flavodoxins <-> 2 H+ + 2-C-methyl-D-erythritol2-4-cyclodiphosphate + Reduced-flavodoxins  (cytosol)
   Genes: BDV40355.1
Subsystem: methylerythritol phosphate pathway I

1. octanoyl:GcvH transferase, EC 2.3.1.181
   Octanoyl-ACP + Gcv-H <-> H+ + ACP + N(6)-octanoyl-L-lysine residue  (cytosol)
   Genes: BDV38894.1
Subsystem: lipoate biosynthesis and incorporation III (Bacillus)

1. RXN-8243
   H2O2 + 2-Oxo-6-aminocaproate -> H2O + CO2 + 5-Aminopentanoate  (cytosol)
Subsystem: L-lysine degradation VII